Lreu_draft_3 (Lactobacillus_reuteri_MM41A_GEM): Exchange and demand reactions
Organism: Limosilactobacillus reuteri
105 reactions.

Boundary reactions, extracellular space, leaves the system: 2 Aminoethyl phosphonate; 2 hydroxy 3 methyl butanoate; 2 hydroxy 3 methyl pentanoate; L 2 hydroxyisocaproate; 2 methyl butanoic acid; 2 methylbutyraldehyde; 2 methylpropanoic acid; 3 methylbutanoic acid; 3 methylbutanal; 4-Aminobutanoate; Acetate; Acetaldehyde; N Acetyl D galactosamine; N-Acetyl-D-glucosamine; N-Acetyl-D-mannosamine; R Acetoin; 2-Oxoglutarate; D-Alanine; L-Asparagine; R R 2 3 Butanediol; Benzaldehyde; Cellobiose; Methanethiol; Choline; Citrate; Diacetyl; Ethanol; Folate; Formate; D-Fructose; D-Galactose; Galactitol; Glycolaldehyde; D Gluconate; L-Glutamine; Glycine betaine; Glycerol 3-phosphate; Glycerol; Hydrogen sulfide; Hypoxanthine; L-Lactate; Lactose; D-Mannose; D-Methionine; D-Mannitol; NMN; O2; L Ornithine; Phenylacetaldehyde; Phenylethyl alcohol; Diphosphate; L-Proline; Putrescine; Pyruvate; D-Ribose; D-Sorbitol; D-Serine; Sulfate; Spermidine; Succinate; Sucrose; Trehalose; L-Tyrosine.

Boundary reactions, extracellular space, both ways: 4-Aminobenzoate; L-Aspartate; CO2; Fe2+; Iron (Fe3+); Guanine; H2O; H+; Inosine; Mn2+; Nicotinate; Ammonium; Orotate; L-Phenylalanine; Phosphate; (R)-Pantothenate; Riboflavin; Thiamin; Uracil; Xanthine; Zinc.

Boundary reactions, default, both ways: Adenine; Thymidine.

Boundary reactions, extracellular space, enters the system: L-Alanine; L-Arginine; L-Cysteine; D-Glucose; Glycine; L-Histidine; L-Isoleucine; L-Leucine; L-Lysine; L-Methionine; L-Serine; L-Threonine; L-Valine.

Boundary reactions, default, leaves the system: Dihydroxyacetone; Deoxyribose; L-Malate; Maltose.

Boundary reactions, default, enters the system: L-Glutamate.

Boundary reactions, extracellular space, closed by default: L-Tryptophan.